MGYG000316505.gff (ParkinsonLab/ChickenGIT_modeling): PWY-8279
Organism: an organism or community that the file does not name
75 reactions and 6 genes.

- ATP + CoA + Butyrate -> PPi + H+ + AMP + Butyryl-CoA in the cytosol. Butanoate:CoA ligase (AMP-forming) (EC 6.2.1.3), no gene assigned.
- ATP + CoA + Palmitate -> PPi + H+ + AMP + Palmitoyl-CoA in the cytosol. Palmitate:CoA ligase (AMP-forming) (EC 6.2.1.3), no gene assigned.
- ATP + CoA + fa1 -> PPi + AMP + fa1coa in the cytosol. FACOAL140(ISO) (EC 6.2.1.3), no gene assigned.
- ATP + CoA + fa4 -> PPi + AMP + fa4coa in the cytosol. FACOAL150(anteiso) (EC 6.2.1.3), no gene assigned.
- ATP + CoA + fa3 -> PPi + AMP + fa3coa in the cytosol. FACOAL150(ISO) (EC 6.2.1.3), no gene assigned.
- ATP + CoA + fa6 -> PPi + AMP + fa6coa in the cytosol. FACOAL160(ISO) (EC 6.2.1.3), no gene assigned.
- ATP + CoA + fa12 -> PPi + AMP + fa12coa in the cytosol. FACOAL170(anteiso) (EC 6.2.1.3), no gene assigned.
- ATP + CoA + fa11 -> PPi + AMP + fa11coa in the cytosol. FACOAL170(ISO) (EC 6.2.1.3), no gene assigned.
- (R)-3-Hydroxybutanoyl-[acyl-carrier protein] -> H2O + But-2-enoyl-[acyl-carrier protein] in the cytosol. (3R)-3-Hydroxybutanoyl-[acyl-carrier-protein] hydro-lyase (EC 4.2.1.59, 4.2.1.58, 4.2.1.60, 4.2.1.61), no gene assigned.
- (R)-3-Hydroxyacyl-[acyl-carrier protein] <-> H2O + But-2-enoyl-[acyl-carrier protein] in the cytosol. 3-hydroxyacyl-[acyl-carrier-protein] dehydratase (n-C4:0) (EC 4.2.1.59, 4.2.1.58, 4.2.1.60, 4.2.1.61), no gene assigned.
- D-3-Hydroxyhexanoyl-[acp] <-> H2O + (2E)-Hexenoyl-[acp] in the cytosol. (3R)-3-Hydroxybutanoyl-[acyl-carrier-protein] hydro-lyase (EC 2.3.1.85, 2.3.1.86), encoded by MGYG000316505_1_54009_55640 or MGYG000316505_4_27081_27743.
- H+ + NADPH + (2E)-Hexenoyl-[acp] -> NADP + Hexanoyl-ACP in the cytosol. Hexanoyl-[acyl-carrier protein]:oxoacyl- and enoyl-reducing and thioester-hydrolysing) (EC 2.3.1.86, 2.3.1.85), encoded by MGYG000316505_4_27081_27743 or MGYG000316505_4_33154_33900.
- H+ + Hexanoyl-ACP + Malonyl-acyl-carrierprotein- -> CO2 + 3-oxooctanoyl-acp + ACP in the cytosol. hexanoyl-[acyl-carrier protein]:malonyl-[acyl-carrier-protein] C-acyltransferase (decarboxylating) (EC 2.3.1.179, 2.3.1.41), encoded by MGYG000316505_1_54009_55640 or MGYG000316505_4_25116_25985 or MGYG000316505_4_27081_27743 or MGYG000316505_4_27783_29009.
- R-3-hydroxypalmitoyl-acyl-carrierprotein- <-> H2O + (2E)-Hexadecenoyl-[acp] in the cytosol. (3R)-3-Hydroxypalmitoyl-[acyl-carrier-protein] hydro-lyase (EC 2.3.1.85, 2.3.1.86), encoded by MGYG000316505_1_54009_55640 or MGYG000316505_4_27081_27743.
- H+ + NADPH + (2E)-Hexadecenoyl-[acp] <-> NADP + Palmitoyl-ACP in the cytosol. trans hexadecenoyl-[acp] reductase (NADPH, B-specific) (EC 1.3.1.10, 1.3.1.104, 1.3.1.39), encoded by MGYG000316505_4_33154_33900.
- H+ + Malonyl-acyl-carrierprotein- + Palmitoyl-ACP -> CO2 + ACP + 3-Oxooctadecanoyl-[acyl-carrier protein] in the cytosol. 3-oxoacyl-[acyl-carrier-protein] synthase (n-C18:0) (EC 2.3.1.179, 2.3.1.41), encoded by MGYG000316505_4_27783_29009.
- (R)-3-Hydroxydecanoyl-[acyl-carrier protein] <-> H2O + (2E)-Decenoyl-[acp] in the cytosol. (3R)-3-Hydroxybutanoyl-[acyl-carrier-protein] hydro-lyase (EC 2.3.1.85, 2.3.1.86), encoded by MGYG000316505_1_54009_55640 or MGYG000316505_4_27081_27743.
- (R)-3-Hydroxyoctanoyl-[acyl-carrier protein] -> H2O + (2E)-Octenoyl-[acp] in the cytosol. (3R)-3-Hydroxybutanoyl-[acyl-carrier-protein] hydro-lyase (EC 2.3.1.85, 2.3.1.86), encoded by MGYG000316505_1_54009_55640 or MGYG000316505_4_27081_27743.
- H+ + NADPH + (2E)-Octenoyl-[acp] -> NADP + Octanoyl-ACP in the cytosol. Octanoyl-[acyl-carrier protein]:malonyl-CoA C-acyltransferase(decarboxylating, oxoacyl- and enoyl-reducing and thioester-hydrolysing) (EC 2.3.1.86, 2.3.1.85), encoded by MGYG000316505_4_27081_27743 or MGYG000316505_4_33154_33900.
- H+ + Octanoyl-ACP + Malonyl-acyl-carrierprotein- -> CO2 + 3-oxodecanoyl-acp + ACP in the cytosol. Octanoyl-[acyl-carrier protein]:malonyl-[acyl-carrier-protein] C-acyltransferase (decarboxylating) (EC 2.3.1.179, 2.3.1.41), encoded by MGYG000316505_1_54009_55640 or MGYG000316505_4_25116_25985 or MGYG000316505_4_27081_27743 or MGYG000316505_4_27783_29009.
- H2O + Octanoyl-ACP -> H+ + ACP + octanoate in the cytosol. fatty-acyl-ACP hydrolase (EC 3.1.2.14), no gene assigned.
- ATP + CoA + octanoate -> PPi + H+ + AMP + Octanoyl-CoA in the cytosol. octanoyl-CoA ligase (EC 6.2.1.3), no gene assigned.
- HMA <-> H2O + (2E)-Tetradecenoyl-[acp] in the cytosol. (3R)-3-Hydroxypalmitoyl-[acyl-carrier-protein] hydro-lyase (EC 2.3.1.85, 2.3.1.86), encoded by MGYG000316505_1_54009_55640 or MGYG000316505_4_27081_27743.
- H+ + Myristoyl-ACP + Malonyl-acyl-carrierprotein- -> CO2 + 3-oxohexadecanoyl-acp + ACP in the cytosol. Tetradecanoyl-[acyl-carrier protein]:malonyl-[acyl-carrier-protein] C-acyltransferase (decarboxylating) (EC 2.3.1.179, 2.3.1.41), encoded by MGYG000316505_1_54009_55640 or MGYG000316505_4_25116_25985 or MGYG000316505_4_27081_27743 or MGYG000316505_4_27783_29009.
- H+ + Butyryl-ACP + Malonyl-acyl-carrierprotein- -> CO2 + 3-Oxohexanoyl-[acp] + ACP in the cytosol. butyryl-[acyl-carrier protein]:malonyl-[acyl-carrier-protein] C-acyltransferase (decarboxylating) (EC 2.3.1.179, 2.3.1.41), encoded by MGYG000316505_1_54009_55640 or MGYG000316505_4_25116_25985 or MGYG000316505_4_27081_27743 or MGYG000316505_4_27783_29009.
- H+ + Decanoyl-ACP + Malonyl-acyl-carrierprotein- -> CO2 + 3-oxododecanoyl-acp + ACP in the cytosol. Decanoyl-[acyl-carrier protein]:malonyl-[acyl-carrier-protein] C-acyltransferase (decarboxylating) (EC 2.3.1.179, 2.3.1.41), encoded by MGYG000316505_1_54009_55640 or MGYG000316505_4_25116_25985 or MGYG000316505_4_27081_27743 or MGYG000316505_4_27783_29009.
- H+ + NADPH + (2E)-Dodecenoyl-[acp] -> NADP + Dodecanoyl-ACP in the cytosol. Dodecanoyl-[acyl-carrier protein]: malonyl-CoA C-acyltransferase(decarboxylating, oxoacyl- and enoyl-reducing and thioester-hydrolysing) (EC 2.3.1.86, 2.3.1.85), encoded by MGYG000316505_4_27081_27743 or MGYG000316505_4_33154_33900.
- H+ + Dodecanoyl-ACP + Malonyl-acyl-carrierprotein- -> CO2 + 3-oxotetradecanoyl-acp + ACP in the cytosol. dodecanoyl-[acyl-carrier-protein]:malonyl-[acyl-carrier-protein] C-acyltransferase (decarboxylating) (EC 2.3.1.179, 2.3.1.41), encoded by MGYG000316505_1_54009_55640 or MGYG000316505_4_25116_25985 or MGYG000316505_4_27081_27743 or MGYG000316505_4_27783_29009.
- H2O + Dodecanoyl-ACP -> H+ + ACP + ddca in the cytosol. Dodecanoyl-[acyl-carrier-protein] hydrolase (EC 3.1.2.21), encoded by MGYG000316505_17_37014_34612.
- ATP + CoA + ddca -> PPi + H+ + AMP + Lauroyl-CoA in the cytosol. acyl-coenzyme A ligase (EC 6.2.1.3), no gene assigned.
- H+ + NADPH + trans-2,3-Dehydroacyl-[acyl-carrier protein] -> NADP + Acyl-[acyl-carrier protein] in the cytosol. Acyl-[acyl-carrier protein]:NADP+ oxidoreductase (A-specific) (EC 1.3.1.10, 1.3.1.104, 1.3.1.39), encoded by MGYG000316505_4_33154_33900.
- R-3-hydroxypalmitoyl-acyl-carrierprotein- <-> H2O + 2-Hexadecenoyl-[acyl-carrier protein] in the cytosol. (3R)-3-Hydroxypalmitoyl-[acyl-carrier protein] hydro-lyase (EC 4.2.1.59, 4.2.1.58, 4.2.1.60, 4.2.1.61), no gene assigned.
- (R)-3-hydroxy-cis-dodec-5-enoyl-[acyl-carrier protein] -> H2O + trans-3-cis-5-dodecenoyl-[acyl-carrier protein] in the cytosol. 3-hydroxyacyl-[acyl-carrier-protein] dehydratase (n-C12:1) (EC 4.2.1.59, 4.2.1.58, 4.2.1.60, 4.2.1.61), no gene assigned.
- (R)-3-hydroxy-cis-myristol-7-eoyl-[acyl-carrier protein] -> H2O + trans-3-cis-7-myristoleoyl-[acyl-carrier protein] in the cytosol. 3-hydroxyacyl-[acyl-carrier-protein] dehydratase (n-C14:1) (EC 4.2.1.59, 4.2.1.58, 4.2.1.60, 4.2.1.61), no gene assigned.
- (R)-3-hydroxy-cis-palm-9-eoyl-[acyl-carrier protein] -> H2O + trans-3-cis-9-palmitoleoyl-[acyl-carrier protein] in the cytosol. 3-hydroxyacyl-[acyl-carrier-protein] dehydratase (n-C16:1) (EC 4.2.1.59, 4.2.1.58, 4.2.1.60, 4.2.1.61), no gene assigned.
- R-3-Hydroxyoctadecanoyl-acyl-carrierprotein- -> H2O + trans-octadec-2-enoyl-[acyl-carrier protein] in the cytosol. 3-hydroxyacyl-[acyl-carrier-protein] dehydratase (n-C18:0) (EC 4.2.1.59, 4.2.1.58, 4.2.1.60, 4.2.1.61), no gene assigned.
- (R)-3-hydroxy-cis-vacc-11-enoyl-[acyl-carrier protein] -> H2O + trans-3-cis-11-vacceoyl-[acyl-carrier protein] in the cytosol. 3-hydroxyacyl-[acyl-carrier-protein] dehydratase (n-C18:1) (EC 4.2.1.59, 4.2.1.58, 4.2.1.60, 4.2.1.61), no gene assigned.
- H+ + Malonyl-acyl-carrierprotein- + cis-dec-3-enoyl-[acyl-carrier protein] -> CO2 + ACP + 3-oxo-cis-dodec-5-enoyl-[acyl-carrier protein] in the cytosol. 3-oxoacyl-[acyl-carrier-protein] synthase (n-C12:1) (EC 2.3.1.179, 2.3.1.41), encoded by MGYG000316505_4_27783_29009.
- H+ + Malonyl-acyl-carrierprotein- + cis-dodec-5-enoyl-[acyl-carrier protein] -> CO2 + ACP + 3-oxo-cis-myristol-7-eoyl-[acyl-carrier protein] in the cytosol. 3-oxoacyl-[acyl-carrier-protein] synthase (n-C14:1) (EC 2.3.1.179, 2.3.1.41), encoded by MGYG000316505_4_27783_29009.
- H+ + Malonyl-acyl-carrierprotein- + Tetradecenoyl-ACP -> CO2 + ACP + 3-oxo-cis-palm-9-eoyl-[acyl-carrier protein] in the cytosol. 3-oxoacyl-[acyl-carrier-protein] synthase (n-C16:1) (EC 2.3.1.179, 2.3.1.41), encoded by MGYG000316505_4_27783_29009.
- H+ + Malonyl-acyl-carrierprotein- + Hexadecenoyl-ACP -> CO2 + ACP + 3-oxo-cis-vacc-11-enoyl-[acyl-carrier protein] in the cytosol. 3-oxoacyl-[acyl-carrier-protein] synthase (n-C18:1) (EC 2.3.1.179, 2.3.1.41), encoded by MGYG000316505_4_27783_29009.
- H2O + Decanoyl-ACP -> H+ + ACP + Decanoate in the cytosol. fatty-acyl-ACP hydrolase (EC 3.1.2.14), no gene assigned.
- ATP + CoA + Decanoate -> PPi + H+ + AMP + Decanoyl-CoA in the cytosol. fatty-acid--CoA ligase (decanoate), peroxisomal (EC 6.2.1.3), no gene assigned.
- H2O + Myristoyl-ACP -> H+ + ACP + Myristic acid in the cytosol. fatty-acyl-ACP hydrolase (EC 3.1.2.14), no gene assigned.
- ATP + CoA + Myristic acid -> PPi + H+ + AMP + Myristoyl-CoA in the cytosol. acyl-coenzyme A ligase (EC 6.2.1.3), no gene assigned.
- ATP [cytosol] + CoA [cytosol] + H+ [extracellular space] + Decanoate [extracellular space] -> PPi [cytosol] + 2 H+ [cytosol] + AMP [cytosol] + Decanoyl-CoA [cytosol]. fatty-acid-CoA ligase (decanoate transport via vectoral Co-A coupling) (EC 6.2.1.3), no gene assigned.
- ATP [cytosol] + CoA [cytosol] + H+ [extracellular space] + ddca [extracellular space] -> PPi [cytosol] + 2 H+ [cytosol] + AMP [cytosol] + Lauroyl-CoA [cytosol]. fatty-acid-CoA ligase (dodecanoate transport via vectoral Co-A coupling) (EC 6.2.1.3), no gene assigned.
- ATP [cytosol] + CoA [cytosol] + H+ [extracellular space] + Myristic acid [extracellular space] -> PPi [cytosol] + 2 H+ [cytosol] + AMP [cytosol] + Myristoyl-CoA [cytosol]. fatty-acid-CoA ligase (tetradecanoate transport via vectoral Co-A coupling) (EC 6.2.1.3), no gene assigned.
- ATP [cytosol] + CoA [cytosol] + H+ [extracellular space] + tetradecenoate [extracellular space] -> PPi [cytosol] + H+ [cytosol] + AMP [cytosol] + Tetradecenoyl-CoA [cytosol]. fatty-acid-CoA ligase (tetradecenoate transport via vectoral Co-A coupling) (EC 6.2.1.3), no gene assigned.
- ATP [cytosol] + CoA [cytosol] + H+ [extracellular space] + Palmitate [extracellular space] -> PPi [cytosol] + 2 H+ [cytosol] + AMP [cytosol] + Palmitoyl-CoA [cytosol]. fatty-acid-CoA ligase (hexadecanoate transport via vectoral Co-A coupling) (EC 6.2.1.3), no gene assigned.
- ATP [cytosol] + CoA [cytosol] + H+ [extracellular space] + hexadecenoate [extracellular space] -> PPi [cytosol] + H+ [cytosol] + AMP [cytosol] + Hexadecenoyl-CoA [cytosol]. fatty-acid-CoA ligase (hexadecenoate transport via vectoral Co-A coupling) (EC 6.2.1.3), no gene assigned.
- ATP [cytosol] + CoA [cytosol] + H+ [extracellular space] + ocdca [extracellular space] -> PPi [cytosol] + 2 H+ [cytosol] + AMP [cytosol] + strcoa [cytosol]. fatty-acid-CoA ligase (octadecanoate transport via vectoral Co-A coupling) (EC 6.2.1.3), no gene assigned.
- ATP [cytosol] + CoA [cytosol] + H+ [extracellular space] + octadecenoate [extracellular space] -> PPi [cytosol] + H+ [cytosol] + AMP [cytosol] + Octadecenoyl-CoA [cytosol]. fatty-acid-CoA ligase (octadecenoate transport via vectoral Co-A coupling) (EC 6.2.1.3), no gene assigned.
- ATP [cytosol] + CoA [cytosol] + H+ [extracellular space] + Hexanoate [extracellular space] -> PPi [cytosol] + 2 H+ [cytosol] + AMP [cytosol] + Hexanoyl-CoA [cytosol]. fatty-acid-CoA ligase (hexanoate transport via vectoral Co-A coupling) (EC 6.2.1.3), no gene assigned.
- ATP [cytosol] + CoA [cytosol] + H+ [extracellular space] + octanoate [extracellular space] -> PPi [cytosol] + 2 H+ [cytosol] + AMP [cytosol] + Octanoyl-CoA [cytosol]. fatty-acid-CoA ligase (octanoate transport via vectoral Co-A coupling) (EC 6.2.1.3), no gene assigned.
- ATP + CoA + octadecynoate -> PPi + AMP + Octadecynoyl-CoA in the cytosol. fatty-acid--CoA ligase (octadecynoate) (EC 6.2.1.3), no gene assigned.
- H2O + Octadecanoyl-ACP -> H+ + ACP + ocdca in the cytosol. fatty-acyl-ACP hydrolase (EC 3.1.2.14), no gene assigned.
- ATP + CoA + ocdca -> PPi + H+ + AMP + strcoa in the cytosol. acyl-coenzyme A ligase (EC 6.2.1.3), no gene assigned.
- ATP + CoA + Fatty acid (Iso-C16:1) <-> PPi + H+ + AMP + Iso-C16:1 CoA in the cytosol. fatty-acid--CoA ligase (Iso-C16:1) (EC 6.2.1.3), no gene assigned.
- ATP + CoA + Fatty acid (Anteiso-C17:1) <-> PPi + H+ + AMP + Anteiso-C17:1 CoA in the cytosol. fatty-acid--CoA ligase (anteiso-C17:1) (EC 6.2.1.3), no gene assigned.
- ATP + CoA + Fatty acid (Iso-C17:1) <-> PPi + H+ + AMP + Iso-C17:1 CoA in the cytosol. fatty-acid--CoA ligase (Iso-C17:1) (EC 6.2.1.3), no gene assigned.
- ATP + CoA + fa1 -> PPi + AMP + Iso-C14:0 CoA in the cytosol. fatty-acid--CoA ligase (Iso-C14:0) (EC 6.2.1.3), no gene assigned.
- ATP + CoA + fa4 -> PPi + AMP + Anteiso-C15:0 CoA in the cytosol. fatty-acid--CoA ligase (anteiso-C15:0) (EC 6.2.1.3), no gene assigned.
- ATP + CoA + fa3 -> PPi + AMP + Iso-C15:0 CoA in the cytosol. fatty-acid--CoA ligase (Iso-C15:0) (EC 6.2.1.3), no gene assigned.
- ATP + CoA + fa6 -> PPi + AMP + Iso-C16:0 CoA in the cytosol. fatty-acid--CoA ligase (Iso-C16:0) (EC 6.2.1.3), no gene assigned.
- ATP + CoA + fa11 -> PPi + AMP + Iso-C17:0 CoA in the cytosol. fatty-acid--CoA ligase (Iso-C17:0) (EC 6.2.1.3), no gene assigned.
- ATP + CoA + Oleate -> PPi + H+ + AMP + cis-octadec-9-enoyl-coa in the cytosol. acyl coa transferase (c18:1(c9)) (EC 6.2.1.3), no gene assigned.
- 12 H+ + 8 NADPH + 4 Malonyl-acyl-carrierprotein- + Iso-C6:0 ACP -> 4 H2O + 4 CO2 + 8 NADP + 4 ACP + Iso-C14:0 ACP in the cytosol. b-ketoacyl synthetase (Iso-C14:0) (EC 2.3.1.179, 2.3.1.41), encoded by MGYG000316505_4_27783_29009.
- 12 H+ + 8 NADPH + 4 Malonyl-acyl-carrierprotein- + Iso-C7:0 ACP -> 4 H2O + 4 CO2 + 8 NADP + 4 ACP + iso-C15:0 ACP in the cytosol. b-ketoacyl synthetase (Iso-C15:0) (EC 2.3.1.179, 2.3.1.41), encoded by MGYG000316505_4_27783_29009.
- 15 H+ + 10 NADPH + 5 Malonyl-acyl-carrierprotein- + Fatty Acid (n-C5:0 ACP) -> 5 H2O + 5 CO2 + 10 NADP + 5 ACP + pentadecanoyl-ACP (n-C15:0ACP) in the cytosol. b-ketoacyl synthetase (C15:0) (EC 2.3.1.179, 2.3.1.41), encoded by MGYG000316505_4_27783_29009.
- 15 H+ + 10 NADPH + 5 Malonyl-acyl-carrierprotein- + Iso-C6:0 ACP -> 5 H2O + 5 CO2 + 10 NADP + 5 ACP + Iso-C16:0 ACP in the cytosol. b-ketoacyl synthetase (Iso-C16:0) (EC 2.3.1.179, 2.3.1.41), encoded by MGYG000316505_4_27783_29009.
- 18 H+ + 12 NADPH + 6 Malonyl-acyl-carrierprotein- + Fatty Acid (n-C5:0 ACP) -> 6 H2O + 6 CO2 + 12 NADP + 6 ACP + heptadecanoyl-ACP (n-C17:0ACP) in the cytosol. b-ketoacyl synthetase (C17:0) (EC 2.3.1.179, 2.3.1.41), encoded by MGYG000316505_4_27783_29009.
- H+ + Malonyl-acyl-carrierprotein- -> CO2 + Acetyl-ACP in the cytosol. MALONYL-ACPDECARBOX-RXN (EC 2.3.1.179, 2.3.1.41), encoded by MGYG000316505_4_27783_29009.
- H+ + Malonyl-acyl-carrierprotein- + Acetyl-ACP -> CO2 + Acetoacetyl-ACP + ACP in the cytosol. Acyl-[acyl-carrier-protein]:malonyl-[acyl-carrier-protein] C-acyltransferase (decarboxylating) (EC 2.3.1.179, 2.3.1.41), encoded by MGYG000316505_1_54009_55640 or MGYG000316505_4_25116_25985 or MGYG000316505_4_27081_27743 or MGYG000316505_4_27783_29009.
- H2O + Stearoyl-[acyl-carrier protein] -> H+ + ACP + ocdca in the cytosol. RXN-9548 (EC 3.1.2.14), no gene assigned.